Tetracycline biosynthesis in Hyphomonas neptunium (strain ATCC 15444)
Subsystem of Path2Models BMID000000141959, a genome-scale metabolic model of Hyphomonas neptunium (strain ATCC 15444). It holds 1 reaction and 4 genes.
The model assigns no subsystems; reactions are grouped by the KEGG pathway of their KEGG reaction, so a group may be only a fragment of its pathway. Arrows are two-way because the pipeline did not curate directions.

1. Acetyl-CoA:carbon-dioxide ligase (ADP-forming), EC 6.4.1.2
   H(+) + malonyl-CoA(5-) + ADP + phosphate ⇌ acetyl-CoA(4-) + ATP + bicarbonate  (intracellular)
   Genes: HNE_1156 or HNE_2249 or HNE_2250 or HNE_3473
   KEGG R00742